AGORA2 Bifidobacterium breve DPC 6330: Glyoxylate and dicarboxylate metabolism
Organism: Bifidobacterium breve DPC 6330
5 reactions and 9 genes.

1. 2-Hydroxy-3-oxoadipate glyoxylate-lyase (carboxylating)
   2-Hydroxy-3-oxoadipate + CO2 <-> 2-Oxoglutarate + glyoxylate + H+  (cytosol)
   Genes: ISE_RS0106020 or WP_019727847.1

2. Glyoxylate Oxidase
   glyoxylate + H2O + NAD+ -> 2 H+ + NADH + oxalate(2-)  (cytosol)
   Genes: WP_019727907.1 or ISE_RS0106750
   MetaNetX MNXR100304

3. Glycerate Kinase, EC 2.7.1.165, 2.7.1.31
   ATP + D-glycerate -> D-Glycerate 2-phosphate + ADP + H+  (cytosol)
   Genes: ISE_RS0108190
   KEGG R08572; MetaNetX MNXR100329

4. lacaldehyde reductase (S-propane-1,2-diol forming), EC 1.1.1.77
   H+ + (S)-lactaldehyde + NADH <-> (S)-propane-1,2-diol + NAD+  (cytosol)
   Genes: (ISE_RS0110465 or WP_014484170.1) or (ISE_RS0110465 or WP_014484170.1)
   Rhea 15936; KEGG R02258; MetaNetX MNXR95714

5. Phosphoglycolate Phosphatase, EC 3.1.3.18
   2-phosphonatoglycolate(3-) + H2O -> glycolate + phosphate  (cytosol)
   Genes: ISE_RS0109005 or ISE_RS0110045
   MetaNetX MNXR4193

Genes: ISE_RS0106020, WP_019727847.1, WP_019727907.1, ISE_RS0106750, ISE_RS0108190, ISE_RS0110465, WP_014484170.1, ISE_RS0109005, ISE_RS0110045